# Cardiolipin Biosynthesis CL(16:1(9Z)/16:1(9Z)/14:0/16:0) (SMP0284037)

Organism: Mus musculus
Category: Metabolite Pathway / Metabolic

## Description
Cardiolipin (CL) is an important component of the inner mitochondrial membrane where it constitutes about 20% of the total lipid composition. It is essential for the optimal function of numerous enzymes that are involved in mitochondrial energy metabolism (Wikipedia). Cardiolipin biosynthesis occurs mainly in the mitochondria, but there also exists an alternative synthesis route for CDP-diacylglycerol that takes place in the endoplasmic reticulum. This second route may supplement this pathway. All membrane-localized enzymes are coloured dark green in the image. First, dihydroxyacetone phosphate (or glycerone phosphate) from glycolysis is used by the cytosolic enzyme glycerol-3-phosphate dehydrogenase [NAD(+)] to synthesize sn-glycerol 3-phosphate. Second, the mitochondrial outer membrane enzyme glycerol-3-phosphate acyltransferase esterifies an acyl-group to the sn-1 position of sn-glycerol 3-phosphate to form 1-acyl-sn-glycerol 3-phosphate (lysophosphatidic acid or LPA). Third, the enzyme 1-acyl-sn-glycerol-3-phosphate acyltransferase converts LPA into phosphatidic acid (PA or 1,2-diacyl-sn-glycerol 3-phosphate) by esterifying an acyl-group to the sn-2 position of the glycerol backbone. PA is then transferred to the inner mitochondrial membrane to continue cardiolipin synthesis. Fourth, magnesium-dependent phosphatidate cytidylyltransferase catalyzes the conversion of PA into CDP-diacylglycerol. Fifth, CDP-diacylglycerol--glycerol-3-phosphate 3-phosphatidyltransferase synthesizes phosphatidylglycerophosphate (PGP). Sixth, phosphatidylglycerophosphatase and protein-tyrosine phosphatase dephosphorylates PGP to form phosphatidylglycerol (PG). Last, cardiolipin synthase catalyzes the synthesis of cardiolipin by transferring a phosphatidyl group from a second CDP-diacylglycerol to PG. It requires a divalent metal cation cofactor.

## Proteins
Glycerol-3-phosphate dehydrogenase [NAD(+)], cytoplasmic (Gpd1, P13707); Glycerol-3-phosphate dehydrogenase [NAD(+)], cytoplasmic (Gpd1, Q5DTS5); 1-Acyl-sn-glycerol-3-phosphate acyltransferase epsilon (Agpat5, Q9D1E8); 1-acyl-sn-glycerol-3-phosphate acyltransferase epsilon (Agpat5, Q8CGN6); Phosphatidate cytidylyltransferase 2 (Cds2, Q99L43); Phosphatidate cytidylyltransferase 2 (Cds2, Q6NSU1); CDP-diacylglycerol--glycerol-3-phosphate 3-phosphatidyltransferase, mitochondrial (Pgs1, Q8BHF7); CDP-diacylglycerol--glycerol-3-phosphate 3-phosphatidyltransferase, mitochondrial (Pgs1, Q8R4R7); Phosphatidylglycerophosphatase and protein-tyrosine phosphatase 1 (Ptpmt1, Q66GT5); Phosphatidylglycerophosphatase and protein-tyrosine phosphatase 1 (Ptpmt1, Q9D622); Glycerol-3-phosphate acyltransferase; Cardiolipin synthase

## Genes in the diagram
Gpam, Crls1

## Metabolites
CDP-DG(14:0/16:0); CDP-DG(16:1(9Z)/16:1(9Z)); CL(16:1(9Z)/16:1(9Z)/14:0/16:0); Coenzyme A; Cytidine monophosphate; Cytidine triphosphate; Dihydroxyacetone phosphate; Glycerol 3-phosphate; Hydrogen Ion; LysoPA(16:1(9Z)/0:0); NAD; NADH; PA(16:1(9Z)/16:1(9Z)); Palmitoleyl-CoA; PG(16:0/16:0); PGP(16:1(9Z)/16:1(9Z)); Phosphate; Pyrophosphate; Water

## Reactions among these elements
1. Dihydroxyacetone phosphate + NADH => Glycerol 3-phosphate + NAD; catalysed by Glycerol-3-phosphate dehydrogenase [NAD(+)], cytoplasmic (Gpd1)
2. Palmitoleyl-CoA + Glycerol 3-phosphate => Coenzyme A + LysoPA(16:1(9Z)/0:0); catalysed by Glycerol-3-phosphate acyltransferase (Gpam), glycerol-3-phosphate acyltransferase
3. LysoPA(16:1(9Z)/0:0) + Palmitoleyl-CoA => PA(16:1(9Z)/16:1(9Z)) + Coenzyme A; catalysed by 1-Acyl-sn-glycerol-3-phosphate acyltransferase epsilon (Agpat5)
4. Cytidine triphosphate + PA(16:1(9Z)/16:1(9Z)) => Pyrophosphate + CDP-DG(16:1(9Z)/16:1(9Z)); catalysed by Phosphatidate cytidylyltransferase 2 (Cds2)
5. CDP-DG(16:1(9Z)/16:1(9Z)) + Glycerol 3-phosphate => PGP(16:1(9Z)/16:1(9Z)) + Cytidine monophosphate; catalysed by CDP-diacylglycerol--glycerol-3-phosphate 3-phosphatidyltransferase, mitochondrial (Pgs1)

## References
PMID 3027100, PMID 3755721, PMID 3015943, PMID 1721057, PMID 16682971, PMID 16141072